Pantothenate and CoA biosynthesis in Gemella bergeri ATCC 700627
Subsystem of 1321820.5 (emmamglass/ProbioticsAndWomensHealth), a genome-scale metabolic model of Gemella bergeri ATCC 700627. It holds 9 reactions and 8 genes.
The model file names no subsystems; reactions are grouped by the subsystem or pathway that their identifiers have in BiGG, VMH, KEGG or MetaCyc, so a group may be only a fragment of its pathway.
Gene identifiers with a prefix, such as got:AXE85_02565, appear to be sequence matches in KEGG and can belong to other species.

1. CoA:apo-[acyl-carrier-protein] pantetheinephosphotransferase, EC 2.7.8.-, 2.7.8.7
   apo-ACP + CoA <-> ACP + Adenosine 3-5-bisphosphate  (cytosol)
   Genes: got:AXE85_02565 or acad:UA74_21000

2. (R)-Pantoate:NADP+ 2-oxidoreductase, EC 1.1.1.169
   Pantoate + NADP <-> 2-Dehydropantoate + NADPH + H+  (cytosol)
   Genes: got:AXE85_05470 or sdz:Asd1617_00381

3. ATP:pantothenate 4'-phosphotransferase, EC 2.7.1.33, 2.7.1.34
   Pantetheine + ATP <-> Phosphopantetheine + ADP + H+  (cytosol)
   Genes: got:AXE85_01755

4. Pantetheine-Phosphate Adenylyltransferase, EC 2.7.7.3
   ATP + Phosphopantetheine -> Dephospho-CoA + PPi  (cytosol)
   Genes: got:AXE85_06285

5. Dephospho-Coa Kinase, EC 2.7.1.24
   ATP + Dephospho-CoA -> ADP + CoA + H+  (cytosol)
   Genes: got:AXE85_05985

6. ATP:pantothenate 4'-phosphotransferase, EC 2.7.1.33
   PAN + ATP <-> ADP + H+ + 4-phosphopantothenate  (cytosol)
   Genes: got:AXE85_01755

7. (R)-4'-Phosphopantothenate:L-Cysteine Ligase, EC 6.3.2.5
   4-phosphopantothenate + CTP + L-Cysteine -> PPi + CMP + 2 H+ + (R)-4'-Phosphopantothenoyl-L-cysteine  (cytosol)
   Genes: got:AXE85_04085

8. N-[(R)-4'-Phosphopantothenoyl]-L-cysteine carboxy-lyase, EC 4.1.1.36
   (R)-4'-Phosphopantothenoyl-L-cysteine + H+ -> Phosphopantetheine + CO2  (cytosol)
   Genes: got:AXE85_04085

9. ATP:pantothenate 4'-phosphotransferase, EC 2.7.1.33
   N-Pantothenoylcysteine + ATP <-> ADP + H+ + (R)-4'-Phosphopantothenoyl-L-cysteine  (cytosol)
   Genes: got:AXE85_01755

Genes: got:AXE85_02565, acad:UA74_21000, got:AXE85_04085, got:AXE85_06285, got:AXE85_05470, sdz:Asd1617_00381, got:AXE85_01755, got:AXE85_05985